cleanWorkspace (franciscozorrilla/Chalmers-iGEM2018): Formation and hydrolysis of cholesterol esters
Organism: an organism or community that the file does not name
120 reactions and 4 genes.

1. HMR_3537
   cholesterol-ester pool => 0.0001 cholesterol-ester-10,13,16,19-docosa + 0.0001 cholesterol-ester-10,13,16-docosa + 0.0001 cholesterol-ester-10-hepta + 0.0001 cholesterol-ester-11,14,17-eico + 0.0001 cholesterol-ester-11,14-eicosa + 0.0001 cholesterol-ester-11-docose + 0.0001 cholesterol-ester-11-eico + 0.0001 cholesterol-ester-12,15,18,21-tetracosa + 0.0001 cholesterol-ester-13,16,19-doco + 0.0001 cholesterol-ester-13,16-docosa + 0.0001 cholesterol-ester-13-docose + 0.0001 cholesterol-ester-13-eicose + 0.0001 cholesterol-ester-13-octade + 0.0001 cholesterol-ester-15-tetra + 0.0041 cholesterol-ester-4,7,10,13,16,19-doco + 0.0001 cholesterol-ester-4,7,10,13,16-docosa + 0.0071 cholesterol-ester-5,8,11,14,17-eico + 0.0001 cholesterol-ester-5,8,11-eico + 0.0001 cholesterol-ester-5-tetra + 0.0001 cholesterol-ester-6,9,12,15,18,21-tetra + 0.0001 cholesterol-ester-6,9,12,15,18-tetraco + 0.0001 cholesterol-ester-6,9,12,15-octa + 0.0001 cholesterol-ester-6,9-octa + 0.0001 cholesterol-ester-7,10,13,16,19-docosa + 0.0001 cholesterol-ester-7,10,13,16-docosa + 0.0406 cholesterol-ester-7-hexa + 0.0001 cholesterol-ester-7-octade + 0.0001 cholesterol-ester-7-tetrade + 0.0001 cholesterol-ester-8,11,14,17-eico + 0.0001 cholesterol-ester-8,11-eico + 0.0001 cholesterol-ester-9,12,15,18,21-tetra + 0.0001 cholesterol-ester-9,12,15,18-tetraco + 0.0001 cholesterol-ester-9-eicose + 0.0001 cholesterol-ester-9-heptade + 0.0001 cholesterol-ester-9-octa + 0.0001 cholesterol-ester-9-tetrade + 0.0518 cholesterol-ester-arach + 0.0001 cholesterol-ester-cis-vac + 0.005 cholesterol-ester-dihomo-gamma + 0.0001 cholesterol-ester-docosa + 0.0001 cholesterol-ester-eico + 0.0001 cholesterol-ester-gamma-lin + 0.0001 cholesterol-ester-heneico + 0.0001 cholesterol-ester-hepta + 0.0001 cholesterol-ester-hexacosa + 0.0001 cholesterol-ester-hexecose + 0.0001 cholesterol-ester-laur + 0.5254 cholesterol-ester-lin + 0.0061 cholesterol-ester-linolen + 0.0081 cholesterol-ester-myrist + 0.0001 cholesterol-ester-nanode + 0.1958 cholesterol-ester-ol + 0.138 cholesterol-ester-palm + 0.0001 cholesterol-ester-palmn + 0.0001 cholesterol-ester-penta + 0.0132 cholesterol-ester-stea + 0.0001 cholesterol-ester-tetraco + 0.0001 cholesterol-ester-trico + 0.0001 cholesterol-ester-tridec  (system)

2. HMR_3584, EC 3.1.1.13
   cholesterol-ester-10,13,16,19-docosa + H2O => 10,13,16,19-docosatetraenoic acid + cholesterol  (system)
   Genes: LIPA or CEL

3. Acyl Coenzyme A:Cholesterol O-Acyltransferase (HMR_3625), EC 2.3.1.26
   cholesterol + lauroyl-CoA => cholesterol-ester-laur + CoA  (system)
   Genes: SOAT1 or SOAT2

4. HMR_3538, EC 3.1.1.13
   cholesterol-ester-laur + H2O => cholesterol + lauric acid  (system)
   Genes: LIPA or CEL

5. Acyl Coenzyme A:Cholesterol O-Acyltransferase (HMR_3626), EC 2.3.1.26
   cholesterol + tridecanoyl-CoA => cholesterol-ester-tridec + CoA  (system)
   Genes: SOAT1 or SOAT2

6. HMR_3539, EC 3.1.1.13
   cholesterol-ester-tridec + H2O => cholesterol + tridecylic acid  (system)
   Genes: LIPA or CEL

7. Acyl Coenzyme A:Cholesterol O-Acyltransferase (HMR_3627), EC 2.3.1.26
   cholesterol + myristoyl-CoA => cholesterol-ester-myrist + CoA  (system)
   Genes: SOAT1 or SOAT2

8. HMR_3540, EC 3.1.1.13
   cholesterol-ester-myrist + H2O => cholesterol + myristic acid  (system)
   Genes: LIPA or CEL

9. Acyl Coenzyme A:Cholesterol O-Acyltransferase (HMR_3628), EC 2.3.1.26
   (9E)-tetradecenoyl-CoA + cholesterol => cholesterol-ester-9-tetrade + CoA  (system)
   Genes: SOAT1 or SOAT2

10. HMR_3541, EC 3.1.1.13
   cholesterol-ester-9-tetrade + H2O => (9E)-tetradecenoic acid + cholesterol  (system)
   Genes: LIPA or CEL

11. Acyl Coenzyme A:Cholesterol O-Acyltransferase (HMR_3629), EC 2.3.1.26
   (7Z)-tetradecenoyl-CoA + cholesterol => cholesterol-ester-7-tetrade + CoA  (system)
   Genes: SOAT1 or SOAT2

12. HMR_3542, EC 3.1.1.13
   cholesterol-ester-7-tetrade + H2O => (7Z)-tetradecenoic acid + cholesterol  (system)
   Genes: LIPA or CEL

13. Acyl Coenzyme A:Cholesterol O-Acyltransferase (HMR_3630), EC 2.3.1.26
   5-tetradecenoyl-CoA + cholesterol => cholesterol-ester-5-tetra + CoA  (system)
   Genes: SOAT1 or SOAT2

14. HMR_3543, EC 3.1.1.13
   cholesterol-ester-5-tetra + H2O => cholesterol + physeteric acid  (system)
   Genes: LIPA or CEL

15. Acyl Coenzyme A:Cholesterol O-Acyltransferase (HMR_3631), EC 2.3.1.26
   cholesterol + pentadecanoyl-CoA => cholesterol-ester-penta + CoA  (system)
   Genes: SOAT1 or SOAT2

16. HMR_3544, EC 3.1.1.13
   cholesterol-ester-penta + H2O => cholesterol + pentadecylic acid  (system)
   Genes: LIPA or CEL

17. HMR_3632, EC 2.3.1.26
   cholesterol + palmitoyl-CoA => cholesterol-ester-palm + CoA  (system)
   Genes: SOAT1 or SOAT2

18. HMR_3545, EC 3.1.1.13
   cholesterol-ester-palm + H2O => cholesterol + palmitate  (system)
   Genes: LIPA or CEL

19. Acyl Coenzyme A:Cholesterol O-Acyltransferase (HMR_3633), EC 2.3.1.26
   7-hexadecenoyl-CoA + cholesterol => cholesterol-ester-7-hexa + CoA  (system)
   Genes: SOAT1 or SOAT2

20. HMR_3546, EC 3.1.1.13
   cholesterol-ester-7-hexa + H2O => 7-palmitoleic acid + cholesterol  (system)
   Genes: LIPA or CEL

21. HMR_3634, EC 2.3.1.26
   cholesterol + palmitoleoyl-CoA => cholesterol-ester-palmn + CoA  (system)
   Genes: SOAT1 or SOAT2

22. HMR_3547, EC 3.1.1.13
   cholesterol-ester-palmn + H2O => cholesterol + palmitolate  (system)
   Genes: LIPA or CEL

23. Acyl Coenzyme A:Cholesterol O-Acyltransferase (HMR_3635), EC 2.3.1.26
   cholesterol + heptadecanoyl-CoA => cholesterol-ester-hepta + CoA  (system)
   Genes: SOAT1 or SOAT2

24. HMR_3548, EC 3.1.1.13
   cholesterol-ester-hepta + H2O => cholesterol + margaric acid  (system)
   Genes: LIPA or CEL

25. Acyl Coenzyme A:Cholesterol O-Acyltransferase (HMR_3636), EC 2.3.1.26
   (10Z)-heptadecenoyl-CoA + cholesterol => cholesterol-ester-10-hepta + CoA  (system)
   Genes: SOAT1 or SOAT2

26. HMR_3549, EC 3.1.1.13
   cholesterol-ester-10-hepta + H2O => (10Z)-heptadecenoic acid + cholesterol  (system)
   Genes: LIPA or CEL

27. Acyl Coenzyme A:Cholesterol O-Acyltransferase (HMR_3637), EC 2.3.1.26
   9-heptadecenoyl-CoA + cholesterol => cholesterol-ester-9-heptade + CoA  (system)
   Genes: SOAT1 or SOAT2

28. HMR_3550, EC 3.1.1.13
   cholesterol-ester-9-heptade + H2O => 9-heptadecylenic acid + cholesterol  (system)
   Genes: LIPA or CEL

29. HMR_3638, EC 2.3.1.26
   cholesterol + stearoyl-CoA => cholesterol-ester-stea + CoA  (system)
   Genes: SOAT1 or SOAT2

30. HMR_3551, EC 3.1.1.13
   cholesterol-ester-stea + H2O => cholesterol + stearate  (system)
   Genes: LIPA or CEL

31. Acyl Coenzyme A:Cholesterol O-Acyltransferase (HMR_3639), EC 2.3.1.26
   (13Z)-octadecenoyl-CoA + cholesterol => cholesterol-ester-13-octade + CoA  (system)
   Genes: SOAT1 or SOAT2

32. HMR_3553, EC 3.1.1.13
   cholesterol-ester-13-octade + H2O => (13Z)-octadecenoic acid + cholesterol  (system)
   Genes: LIPA or CEL

33. Acyl Coenzyme A:Cholesterol O-Acyltransferase (HMR_3640), EC 2.3.1.26
   cholesterol + cis-vaccenoyl-CoA => cholesterol-ester-cis-vac + CoA  (system)
   Genes: SOAT1 or SOAT2

34. HMR_3554, EC 3.1.1.13
   cholesterol-ester-cis-vac + H2O => cholesterol + cis-vaccenic acid  (system)
   Genes: LIPA or CEL

35. HMR_3641, EC 2.3.1.26
   cholesterol + oleoyl-CoA => cholesterol-ester-ol + CoA  (system)
   Genes: SOAT1 or SOAT2

36. HMR_3552, EC 3.1.1.13
   cholesterol-ester-ol + H2O => cholesterol + oleate  (system)
   Genes: LIPA or CEL

37. Acyl Coenzyme A:Cholesterol O-Acyltransferase (HMR_3642), EC 2.3.1.26
   (9E)-octadecenoyl-CoA + cholesterol => cholesterol-ester-9-octa + CoA  (system)
   Genes: SOAT1 or SOAT2

38. HMR_3555, EC 3.1.1.13
   cholesterol-ester-9-octa + H2O => cholesterol + elaidate  (system)
   Genes: LIPA or CEL

39. HMR_3643, EC 2.3.1.26
   (7Z)-octadecenoyl-CoA + cholesterol => cholesterol-ester-7-octade + CoA  (system)
   Genes: SOAT1 or SOAT2

40. HMR_3556, EC 3.1.1.13
   cholesterol-ester-7-octade + H2O => (7Z)-octadecenoic acid + cholesterol  (system)
   Genes: LIPA or CEL

41. Acyl Coenzyme A:Cholesterol O-Acyltransferase (HMR_3644), EC 2.3.1.26
   (6Z,9Z)-octadecadienoyl-CoA + cholesterol => cholesterol-ester-6,9-octa + CoA  (system)
   Genes: SOAT1 or SOAT2

42. HMR_3557, EC 3.1.1.13
   cholesterol-ester-6,9-octa + H2O => (6Z,9Z)-octadecadienoic acid + cholesterol  (system)
   Genes: LIPA or CEL

43. Acyl Coenzyme A:Cholesterol O-Acyltransferase (HMR_3645), EC 2.3.1.26
   cholesterol + nonadecanoyl-CoA => cholesterol-ester-nanode + CoA  (system)
   Genes: SOAT1 or SOAT2

44. HMR_3558, EC 3.1.1.13
   cholesterol-ester-nanode + H2O => cholesterol + nonadecylic acid  (system)
   Genes: LIPA or CEL

45. Acyl Coenzyme A:Cholesterol O-Acyltransferase (HMR_3646), EC 2.3.1.26
   cholesterol + eicosanoyl-CoA => cholesterol-ester-eico + CoA  (system)
   Genes: SOAT1 or SOAT2

46. HMR_3559, EC 3.1.1.13
   cholesterol-ester-eico + H2O => cholesterol + eicosanoate  (system)
   Genes: LIPA or CEL

47. Acyl Coenzyme A:Cholesterol O-Acyltransferase (HMR_3647), EC 2.3.1.26
   (13Z)-eicosenoyl-CoA + cholesterol => cholesterol-ester-13-eicose + CoA  (system)
   Genes: SOAT1 or SOAT2

48. HMR_3560, EC 3.1.1.13
   cholesterol-ester-13-eicose + H2O => (13Z)-eicosenoic acid + cholesterol  (system)
   Genes: LIPA or CEL

49. Acyl Coenzyme A:Cholesterol O-Acyltransferase (HMR_3648), EC 2.3.1.26
   (11Z)-eicosenoyl-CoA + cholesterol => cholesterol-ester-11-eico + CoA  (system)
   Genes: SOAT1 or SOAT2

50. HMR_3561, EC 3.1.1.13
   cholesterol-ester-11-eico + H2O => cholesterol + cis-gondoic acid  (system)
   Genes: LIPA or CEL

51. Acyl Coenzyme A:Cholesterol O-Acyltransferase (HMR_3649), EC 2.3.1.26
   9-eicosenoyl-CoA + cholesterol => cholesterol-ester-9-eicose + CoA  (system)
   Genes: SOAT1 or SOAT2

52. HMR_3562, EC 3.1.1.13
   cholesterol-ester-9-eicose + H2O => 9-eicosenoic acid + cholesterol  (system)
   Genes: LIPA or CEL

53. Acyl Coenzyme A:Cholesterol O-Acyltransferase (HMR_3650), EC 2.3.1.26
   (8Z,11Z)-eicosadienoyl-CoA + cholesterol => cholesterol-ester-8,11-eico + CoA  (system)
   Genes: SOAT1 or SOAT2

54. HMR_3563, EC 3.1.1.13
   cholesterol-ester-8,11-eico + H2O => 8,11-eicosadienoic acid + cholesterol  (system)
   Genes: LIPA or CEL

55. Acyl Coenzyme A:Cholesterol O-Acyltransferase (HMR_3651), EC 2.3.1.26
   (5Z,8Z,11Z)-eicosatrienoyl-CoA + cholesterol => cholesterol-ester-5,8,11-eico + CoA  (system)
   Genes: SOAT1 or SOAT2

56. HMR_3564, EC 3.1.1.13
   cholesterol-ester-5,8,11-eico + H2O => cholesterol + mead acid  (system)
   Genes: LIPA or CEL

57. Acyl Coenzyme A:Cholesterol O-Acyltransferase (HMR_3652), EC 2.3.1.26
   cholesterol + heneicosanoyl-CoA => cholesterol-ester-heneico + CoA  (system)
   Genes: SOAT1 or SOAT2

58. HMR_3565, EC 3.1.1.13
   cholesterol-ester-heneico + H2O => cholesterol + henicosanoic acid  (system)
   Genes: LIPA or CEL

59. Acyl Coenzyme A:Cholesterol O-Acyltransferase (HMR_3653), EC 2.3.1.26
   cholesterol + docosanoyl-CoA => cholesterol-ester-docosa + CoA  (system)
   Genes: SOAT1 or SOAT2

60. HMR_3566, EC 3.1.1.13
   cholesterol-ester-docosa + H2O => behenic acid + cholesterol  (system)
   Genes: LIPA or CEL

61. Acyl Coenzyme A:Cholesterol O-Acyltransferase (HMR_3654), EC 2.3.1.26
   (13Z)-docosenoyl-CoA + cholesterol => cholesterol-ester-13-docose + CoA  (system)
   Genes: SOAT1 or SOAT2

62. HMR_3567, EC 3.1.1.13
   cholesterol-ester-13-docose + H2O => cholesterol + cis-erucic acid  (system)
   Genes: LIPA or CEL

63. Acyl Coenzyme A:Cholesterol O-Acyltransferase (HMR_3655), EC 2.3.1.26
   (11Z)-docosenoyl-CoA + cholesterol => cholesterol-ester-11-docose + CoA  (system)
   Genes: SOAT1 or SOAT2

64. HMR_3568, EC 3.1.1.13
   cholesterol-ester-11-docose + H2O => cholesterol + cis-cetoleic acid  (system)
   Genes: LIPA or CEL

65. Acyl Coenzyme A:Cholesterol O-Acyltransferase (HMR_3656), EC 2.3.1.26
   cholesterol + tricosanoyl-CoA => cholesterol-ester-trico + CoA  (system)
   Genes: SOAT1 or SOAT2

66. HMR_3569, EC 3.1.1.13
   cholesterol-ester-trico + H2O => cholesterol + tricosanoic acid  (system)
   Genes: LIPA or CEL

67. Acyl Coenzyme A:Cholesterol O-Acyltransferase (HMR_3657), EC 2.3.1.26
   cholesterol + tetracosanoyl-CoA => cholesterol-ester-tetraco + CoA  (system)
   Genes: SOAT1 or SOAT2

68. HMR_3570, EC 3.1.1.13
   cholesterol-ester-tetraco + H2O => cholesterol + lignocerate  (system)
   Genes: LIPA or CEL

69. Acyl Coenzyme A:Cholesterol O-Acyltransferase (HMR_3658), EC 2.3.1.26
   (15Z)-tetracosenoyl-CoA + cholesterol => cholesterol-ester-15-tetra + CoA  (system)
   Genes: SOAT1 or SOAT2

70. HMR_3571, EC 3.1.1.13
   cholesterol-ester-15-tetra + H2O => cholesterol + nervonic acid  (system)
   Genes: LIPA or CEL

71. Acyl Coenzyme A:Cholesterol O-Acyltransferase (HMR_3659), EC 2.3.1.26
   cholesterol + hexacosanoyl-CoA => cholesterol-ester-hexacosa + CoA  (system)
   Genes: SOAT1 or SOAT2

72. HMR_3572, EC 3.1.1.13
   cholesterol-ester-hexacosa + H2O => cerotic acid + cholesterol  (system)
   Genes: LIPA or CEL

73. Acyl Coenzyme A:Cholesterol O-Acyltransferase (HMR_3660), EC 2.3.1.26
   cholesterol + hexacosenoyl-CoA => cholesterol-ester-hexecose + CoA  (system)
   Genes: SOAT1 or SOAT2

74. HMR_3573, EC 3.1.1.13
   cholesterol-ester-hexecose + H2O => cholesterol + ximenic acid  (system)
   Genes: LIPA or CEL

75. HMR_3661, EC 2.3.1.26
   cholesterol + linolenoyl-CoA => cholesterol-ester-linolen + CoA  (system)
   Genes: SOAT1 or SOAT2

76. HMR_3574, EC 3.1.1.13
   cholesterol-ester-linolen + H2O => cholesterol + linolenate  (system)
   Genes: LIPA or CEL

77. Acyl Coenzyme A:Cholesterol O-Acyltransferase (HMR_3662), EC 2.3.1.26
   (6Z,9Z,12Z,15Z)-octadecatetraenoyl-CoA + cholesterol => cholesterol-ester-6,9,12,15-octa + CoA  (system)
   Genes: SOAT1 or SOAT2

78. HMR_3575, EC 3.1.1.13
   cholesterol-ester-6,9,12,15-octa + H2O => cholesterol + stearidonic acid  (system)
   Genes: LIPA or CEL

79. Acyl Coenzyme A:Cholesterol O-Acyltransferase (HMR_3663), EC 2.3.1.26
   (8Z,11Z,14Z,17Z)-eicosatetraenoyl-CoA + cholesterol => cholesterol-ester-8,11,14,17-eico + CoA  (system)
   Genes: SOAT1 or SOAT2

80. HMR_3576, EC 3.1.1.13
   cholesterol-ester-8,11,14,17-eico + H2O => cholesterol + omega-3-arachidonic acid  (system)
   Genes: LIPA or CEL

81. Acyl Coenzyme A:Cholesterol O-Acyltransferase (HMR_3664), EC 2.3.1.26
   (5Z,8Z,11Z,14Z,17Z)-eicosapentaenoyl-CoA + cholesterol => cholesterol-ester-5,8,11,14,17-eico + CoA  (system)
   Genes: SOAT1 or SOAT2

82. HMR_3577, EC 3.1.1.13
   cholesterol-ester-5,8,11,14,17-eico + H2O => cholesterol + EPA  (system)
   Genes: LIPA or CEL

83. Acyl Coenzyme A:Cholesterol O-Acyltransferase (HMR_3665), EC 2.3.1.26
   (7Z,10Z,13Z,16Z,19Z)-docosapentaenoyl-CoA + cholesterol => cholesterol-ester-7,10,13,16,19-docosa + CoA  (system)
   Genes: SOAT1 or SOAT2

84. HMR_3578, EC 3.1.1.13
   cholesterol-ester-7,10,13,16,19-docosa + H2O => cholesterol + DPA  (system)
   Genes: LIPA or CEL

85. Acyl Coenzyme A:Cholesterol O-Acyltransferase (HMR_3666), EC 2.3.1.26
   (9Z,12Z,15Z,18Z,21Z)-tetracosapentaenoyl-CoA + cholesterol => cholesterol-ester-9,12,15,18,21-tetra + CoA  (system)
   Genes: SOAT1 or SOAT2

86. HMR_3579, EC 3.1.1.13
   cholesterol-ester-9,12,15,18,21-tetra + H2O => (9Z,12Z,15Z,18Z,21Z)-TPA + cholesterol  (system)
   Genes: LIPA or CEL

87. Acyl Coenzyme A:Cholesterol O-Acyltransferase (HMR_3667), EC 2.3.1.26
   (6Z,9Z,12Z,15Z,18Z,21Z)-tetracosahexaenoyl-CoA + cholesterol => cholesterol-ester-6,9,12,15,18,21-tetra + CoA  (system)
   Genes: SOAT1 or SOAT2

88. HMR_3580, EC 3.1.1.13
   cholesterol-ester-6,9,12,15,18,21-tetra + H2O => (6Z,9Z,12Z,15Z,18Z,21Z)-THA + cholesterol  (system)
   Genes: LIPA or CEL

89. Acyl Coenzyme A:Cholesterol O-Acyltransferase (HMR_3668), EC 2.3.1.26
   (4Z,7Z,10Z,13Z,16Z,19Z)-docosahexaenoyl-CoA + cholesterol => cholesterol-ester-4,7,10,13,16,19-doco + CoA  (system)
   Genes: SOAT1 or SOAT2

90. HMR_3581, EC 3.1.1.13
   cholesterol-ester-4,7,10,13,16,19-doco + H2O => cholesterol + DHA  (system)
   Genes: LIPA or CEL

91. Acyl Coenzyme A:Cholesterol O-Acyltransferase (HMR_3669), EC 2.3.1.26
   (11Z,14Z,17Z)-eicosatrienoyl-CoA + cholesterol => cholesterol-ester-11,14,17-eico + CoA  (system)
   Genes: SOAT1 or SOAT2

92. HMR_3582, EC 3.1.1.13
   cholesterol-ester-11,14,17-eico + H2O => (11Z,14Z,17Z)-eicosatrienoic acid + cholesterol  (system)
   Genes: LIPA or CEL

93. Acyl Coenzyme A:Cholesterol O-Acyltransferase (HMR_3670), EC 2.3.1.26
   13,16,19-docosatrienoyl-CoA + cholesterol => cholesterol-ester-13,16,19-doco + CoA  (system)
   Genes: SOAT1 or SOAT2

94. HMR_3583, EC 3.1.1.13
   cholesterol-ester-13,16,19-doco + H2O => 13,16,19-docosatrienoic acid + cholesterol  (system)
   Genes: LIPA or CEL

95. HMR_3671, EC 2.3.1.26
   10,13,16,19-docosatetraenoyl-CoA + cholesterol => cholesterol-ester-10,13,16,19-docosa + CoA  (system)
   Genes: SOAT1 or SOAT2

96. HMR_3622
   cholesterol-ester pool <=> 0.0001 cholesterol-ester-10,13,16,19-docosa + 0.0001 cholesterol-ester-10,13,16-docosa + 0.0001 cholesterol-ester-10-hepta + 0.0001 cholesterol-ester-11,14,17-eico + 0.0001 cholesterol-ester-11,14-eicosa + 0.0001 cholesterol-ester-11-docose + 0.0001 cholesterol-ester-11-eico + 0.0001 cholesterol-ester-12,15,18,21-tetracosa + 0.0001 cholesterol-ester-13,16,19-doco + 0.0001 cholesterol-ester-13,16-docosa + 0.0001 cholesterol-ester-13-docose + 0.0001 cholesterol-ester-13-eicose + 0.0001 cholesterol-ester-13-octade + 0.0001 cholesterol-ester-15-tetra + 0.0041 cholesterol-ester-4,7,10,13,16,19-doco + 0.0001 cholesterol-ester-4,7,10,13,16-docosa + 0.0071 cholesterol-ester-5,8,11,14,17-eico + 0.0001 cholesterol-ester-5,8,11-eico + 0.0001 cholesterol-ester-5-tetra + 0.0001 cholesterol-ester-6,9,12,15,18,21-tetra + 0.0001 cholesterol-ester-6,9,12,15,18-tetraco + 0.0001 cholesterol-ester-6,9,12,15-octa + 0.0001 cholesterol-ester-6,9-octa + 0.0001 cholesterol-ester-7,10,13,16,19-docosa + 0.0001 cholesterol-ester-7,10,13,16-docosa + 0.0406 cholesterol-ester-7-hexa + 0.0001 cholesterol-ester-7-octade + 0.0001 cholesterol-ester-7-tetrade + 0.0001 cholesterol-ester-8,11,14,17-eico + 0.0001 cholesterol-ester-8,11-eico + 0.0001 cholesterol-ester-9,12,15,18,21-tetra + 0.0001 cholesterol-ester-9,12,15,18-tetraco + 0.0001 cholesterol-ester-9-eicose + 0.0001 cholesterol-ester-9-heptade + 0.0001 cholesterol-ester-9-octa + 0.0001 cholesterol-ester-9-tetrade + 0.0518 cholesterol-ester-arach + 0.0001 cholesterol-ester-cis-vac + 0.005 cholesterol-ester-dihomo-gamma + 0.0001 cholesterol-ester-docosa + 0.0001 cholesterol-ester-eico + 0.0001 cholesterol-ester-gamma-lin + 0.0001 cholesterol-ester-heneico + 0.0001 cholesterol-ester-hepta + 0.0001 cholesterol-ester-hexacosa + 0.0001 cholesterol-ester-hexecose + 0.0001 cholesterol-ester-laur + 0.5254 cholesterol-ester-lin + 0.0061 cholesterol-ester-linolen + 0.0081 cholesterol-ester-myrist + 0.0001 cholesterol-ester-nanode + 0.1958 cholesterol-ester-ol + 0.138 cholesterol-ester-palm + 0.0001 cholesterol-ester-palmn + 0.0001 cholesterol-ester-penta + 0.0132 cholesterol-ester-stea + 0.0001 cholesterol-ester-tetraco + 0.0001 cholesterol-ester-trico + 0.0001 cholesterol-ester-tridec  (system)

97. HMR_3596, EC 3.1.1.13
   cholesterol-ester-10,13,16-docosa + H2O => 10,13,16-docosatriynoic acid + cholesterol  (system)
   Genes: LIPA or CEL

98. HMR_3672, EC 2.3.1.26
   12,15,18,21-tetracosatetraenoyl-CoA + cholesterol => cholesterol-ester-12,15,18,21-tetracosa + CoA  (system)
   Genes: SOAT1 or SOAT2

99. HMR_3585, EC 3.1.1.13
   cholesterol-ester-12,15,18,21-tetracosa + H2O => 12,15,18,21-tetracosatetraenoic acid + cholesterol  (system)
   Genes: LIPA or CEL

100. HMR_3673, EC 2.3.1.26
   cholesterol + linoleoyl-CoA => cholesterol-ester-lin + CoA  (system)
   Genes: SOAT1 or SOAT2

101. HMR_3586, EC 3.1.1.13
   cholesterol-ester-lin + H2O => cholesterol + linoleate  (system)
   Genes: LIPA or CEL

102. HMR_3674, EC 2.3.1.26
   cholesterol + gamma-linolenoyl-CoA => cholesterol-ester-gamma-lin + CoA  (system)
   Genes: SOAT1 or SOAT2

103. HMR_3587, EC 3.1.1.13
   cholesterol-ester-gamma-lin + H2O => cholesterol + gamma-linolenate  (system)
   Genes: LIPA or CEL

104. Acyl Coenzyme A:Cholesterol O-Acyltransferase (HMR_3675), EC 2.3.1.26
   cholesterol + dihomo-gamma-linolenoyl-CoA => cholesterol-ester-dihomo-gamma + CoA  (system)
   Genes: SOAT1 or SOAT2

105. HMR_3588, EC 3.1.1.13
   cholesterol-ester-dihomo-gamma + H2O => cholesterol + dihomo-gamma-linolenate  (system)
   Genes: LIPA or CEL

106. HMR_3676, EC 2.3.1.26
   arachidonyl-CoA + cholesterol => cholesterol-ester-arach + CoA  (system)
   Genes: SOAT1 or SOAT2

107. HMR_3589, EC 3.1.1.13
   cholesterol-ester-arach + H2O => arachidonate + cholesterol  (system)
   Genes: LIPA or CEL

108. Acyl Coenzyme A:Cholesterol O-Acyltransferase (HMR_3677), EC 2.3.1.26
   (7Z,10Z,13Z,16Z)-docosatetraenoyl-CoA + cholesterol => cholesterol-ester-7,10,13,16-docosa + CoA  (system)
   Genes: SOAT1 or SOAT2

109. HMR_3590, EC 3.1.1.13
   cholesterol-ester-7,10,13,16-docosa + H2O => adrenic acid + cholesterol  (system)
   Genes: LIPA or CEL

110. Acyl Coenzyme A:Cholesterol O-Acyltransferase (HMR_3678), EC 2.3.1.26
   (9Z,12Z,15Z,18Z)-tetracosatetraenoyl-CoA + cholesterol => cholesterol-ester-9,12,15,18-tetraco + CoA  (system)
   Genes: SOAT1 or SOAT2

111. HMR_3591, EC 3.1.1.13
   cholesterol-ester-9,12,15,18-tetraco + H2O => (9Z,12Z,15Z,18Z)-TTA + cholesterol  (system)
   Genes: LIPA or CEL

112. Acyl Coenzyme A:Cholesterol O-Acyltransferase (HMR_3679), EC 2.3.1.26
   (6Z,9Z,12Z,15Z,18Z)-tetracosapentaenoyl-CoA + cholesterol => cholesterol-ester-6,9,12,15,18-tetraco + CoA  (system)
   Genes: SOAT1 or SOAT2

113. HMR_3592, EC 3.1.1.13
   cholesterol-ester-6,9,12,15,18-tetraco + H2O => (6Z,9Z,12Z,15Z,18Z)-TPA + cholesterol  (system)
   Genes: LIPA or CEL

114. Acyl Coenzyme A:Cholesterol O-Acyltransferase (HMR_3680), EC 2.3.1.26
   (4Z,7Z,10Z,13Z,16Z)-docosapentaenoyl-CoA + cholesterol => cholesterol-ester-4,7,10,13,16-docosa + CoA  (system)
   Genes: SOAT1 or SOAT2

115. HMR_3593, EC 3.1.1.13
   cholesterol-ester-4,7,10,13,16-docosa + H2O => (4Z,7Z,10Z,13Z,16Z)-DPA + cholesterol  (system)
   Genes: LIPA or CEL

116. Acyl Coenzyme A:Cholesterol O-Acyltransferase (HMR_3681), EC 2.3.1.26
   (11Z,14Z)-eicosadienoyl-CoA + cholesterol => cholesterol-ester-11,14-eicosa + CoA  (system)
   Genes: SOAT1 or SOAT2

117. HMR_3594, EC 3.1.1.13
   cholesterol-ester-11,14-eicosa + H2O => (11Z,14Z)-eicosadienoic acid + cholesterol  (system)
   Genes: LIPA or CEL

118. Acyl Coenzyme A:Cholesterol O-Acyltransferase (HMR_3682), EC 2.3.1.26
   (13Z,16Z)-docosadienoyl-CoA + cholesterol => cholesterol-ester-13,16-docosa + CoA  (system)
   Genes: SOAT1 or SOAT2

119. HMR_3595, EC 3.1.1.13
   cholesterol-ester-13,16-docosa + H2O => (13Z,16Z)-docosadienoic acid + cholesterol  (system)
   Genes: LIPA or CEL

120. HMR_3683, EC 2.3.1.26
   10,13,16-docosatrienoyl-CoA + cholesterol => cholesterol-ester-10,13,16-docosa + CoA  (system)
   Genes: SOAT1 or SOAT2